One subsystem of Methylocystis_spSB2 (SergioBordel/ModelsMethanotrophs), a genome-scale metabolic model of an organism or community that the file does not name: 4 reactions and 2 genes.
The model file names no subsystems; reactions are grouped by the subsystem or pathway that their identifiers have in BiGG, VMH, KEGG or MetaCyc, so a group may be only a fragment of its pathway.

reaction | equation | compartment | EC | gene rule | PMID
UDP-N-acetylmuramate:L-alanine ligase (ADP-forming) | ATP + L-Alanine + UDP-MurNAc => ADP + Phosphate + H+ + UDP-N-acetylmuramoyl-L-alanine | cytosol_0 | 6.3.2.8 | - | -
UDP-N-acetylmuramoyl-L-alanine:D-glutamate ligase(ADP-forming) | ATP + D-Glutamate + UDP-N-acetylmuramoyl-L-alanine => ADP + Phosphate + H+ + UDP-N-acetylmuramoyl-L-alanyl-D-glutamate | cytosol_0 | 6.3.2.9 | 6666666.375241.peg.2070 | -
glutamate racemase | L-Glutamate <=> D-Glutamate | cytosol_0 | 5.1.1.3 | - | -
D glutamate hydro lyase cyclizing 5 oxo D proline forming | D-Glutamate <=> H2O + 5-Oxo-D-proline | cytosol_0 | 4.2.1.48 | 6666666.375241.peg.1340 | -

Subsystem: D-Glutamine and D-glutamate metabolism